One subsystem of Model Exported from COBRA Toolbox (emilpaulitz/PCM), a genome-scale metabolic model of Arabidopsis thaliana: 6 reactions and 8 genes.

1. L-Leucine:2-oxoglutarate aminotransferase, EC 2.6.1.42
   alpha-Ketoglutarate, 2-Oxoglutarate + L-Leucine <-> Glutamate + 4-Methyl-2-oxopentanoate  (chloroplast)
   Genes: LOC104418416

2. acetyl-CoA:3-methyl-2-oxobutanoate C-acetyltransferase (thioester-hydrolysing, carboxymethyl-forming);, EC 2.3.3.13
   H2O, water + [FA0705] CoA 2:0 [Acetyl coenzyme A] + 3-Methyl-2-oxobutanoate -> CoA + H+, proton + alpha-Isopropylmalate  (chloroplast)
   Genes: LOC104430123 or LOC104451563 or lcl_NC_052612.1_prot_XP_039158233.1_220

3. 2-Isopropylmalate hydro-lyase, EC 4.2.1.33
   2 H+, proton + alpha-Isopropylmalate <-> H2O, water + 2-Isopropylmaleate  (chloroplast)
   Genes: lcl_NC_052614.1_prot_XP_010049039.2_3283 and (lcl_NC_052618.1_prot_XP_010023834.2_2017 or lcl_NC_052618.1_prot_XP_010023835.2_2018)

4. 3-Isopropylmalate hydro-lyase, EC 4.2.1.33
   2 H+, proton + (2R,3S)-3-Isopropylmalate <-> H2O, water + 2-Isopropylmaleate  (chloroplast)
   Genes: lcl_NC_052614.1_prot_XP_010049039.2_3283 and (lcl_NC_052618.1_prot_XP_010023834.2_2017 or lcl_NC_052618.1_prot_XP_010023835.2_2018)

5. (2R,3S)-3-isopropylmalate:NAD+ oxidoreductase, EC 1.1.1.85
   NAD+ + H+, proton + (2R,3S)-3-Isopropylmalate -> NADH + (2S)-2-Isopropyl-3-oxosuccinate  (chloroplast)
   Genes: LOC104450608

6. 2-Oxo-4-methyl-3-carboxypentanoate decarboxylation, EC 1.1.1.85
   (2S)-2-Isopropyl-3-oxosuccinate -> CO2, carbon dioxide + H+, proton + 4-Methyl-2-oxopentanoate  (chloroplast)
   Genes: LOC104450608

Genes: LOC104418416, LOC104430123, LOC104451563, lcl_NC_052612.1_prot_XP_039158233.1_220, LOC104450608, lcl_NC_052614.1_prot_XP_010049039.2_3283, lcl_NC_052618.1_prot_XP_010023834.2_2017, lcl_NC_052618.1_prot_XP_010023835.2_2018

Subsystem: MetaCyc:L-leucine biosynthesis